AGORA2 Campylobacter coli H6: Methane metabolism
Organism: Campylobacter coli H6
3 reactions and 2 genes.

- alpha,beta-Dihydroxyethyl-ThDP + formaldehyde ⇌ glycerone + H+ + Thiamine diphosphate in the cytosol. alpha,beta-Dihydroxyethyl-TPP:formaldehyde glycolaldehydetransferase, encoded by WP_002810743.1.
- formaldehyde + D-xylulose 5-phosphate(2-) ⇌ glycerone + Glyceraldehyde 3-phosphate in the cytosol. D-Xylulose-5-phosphate:formaldehyde glycolaldehydetransferase, encoded by WP_002810743.1.
- 5,10-Methylenetetrahydromethanopterin + NADP+ ⇌ 5,10-Methenyl-5,6,7,8-tetrahydromethanopterin + NADPH in the cytosol. 5,10-Methylenetetrahydromethanopterin: NADP+ Oxidoreductase, encoded by WP_002841422.1.